MGYG000316747.gff (ParkinsonLab/ChickenGIT_modeling): L-leucine degradation I
Organism: an organism or community that the file does not name
3 reactions and 1 gene.

1. L-Leucine:2-oxoglutarate aminotransferase, EC 2.6.1.42
   2-Oxoglutarate + L-Leucine <-> L-Glutamate + 4MOP  (cytosol)
   Genes: MGYG000316747_22_21117_22157

2. L-Valine:2-oxoglutarate aminotransferase, EC 2.6.1.42
   2-Oxoglutarate + L-Valine <-> L-Glutamate + 3-Methyl-2-oxobutanoate  (cytosol)
   Genes: MGYG000316747_22_21117_22157

3. L-Isoleucine:2-oxoglutarate aminotransferase, EC 2.6.1.42
   2-Oxoglutarate + L-Isoleucine <-> L-Glutamate + 3MOP  (cytosol)
   Genes: MGYG000316747_22_21117_22157